Transport, ER membrane to Golgi membrane in Yarrowia lipolytica CLIB122
Subsystem of blankName (JBiaggi/GECKO), a genome-scale metabolic model of Yarrowia lipolytica CLIB122. It holds 9 reactions.

1. diglyceride transport, ER membrane-Golgi membrane
   diglyceride [endoplasmic reticulum membrane] -> diglyceride [Golgi membrane]

2. phosphatidate transport, ER membrane-Golgi membrane
   phosphatidate [endoplasmic reticulum membrane] -> phosphatidate [Golgi membrane]

3. phosphatidate transport, ER membrane-Golgi membrane (reversible)
   phosphatidate [Golgi membrane] -> phosphatidate [endoplasmic reticulum membrane]

4. 1-phosphatidyl-1D-myo-inositol transport, ER membrane-Golgi membrane
   1-phosphatidyl-1D-myo-inositol [endoplasmic reticulum membrane] -> 1-phosphatidyl-1D-myo-inositol [Golgi membrane]

5. 1-phosphatidyl-1D-myo-inositol transport, ER membrane-Golgi membrane (reversible)
   1-phosphatidyl-1D-myo-inositol [Golgi membrane] -> 1-phosphatidyl-1D-myo-inositol [endoplasmic reticulum membrane]

6. phosphatidyl-L-serine transport, ER membrane-Golgi membrane
   phosphatidyl-L-serine [endoplasmic reticulum membrane] -> phosphatidyl-L-serine [Golgi membrane]

7. phosphatidyl-L-serine transport, ER membrane-Golgi membrane (reversible)
   phosphatidyl-L-serine [Golgi membrane] -> phosphatidyl-L-serine [endoplasmic reticulum membrane]

8. phosphatidylethanolamine transport, Golgi membrane-ER membrane
   phosphatidylethanolamine [Golgi membrane] -> phosphatidylethanolamine [endoplasmic reticulum membrane]

9. phosphatidylethanolamine transport, Golgi membrane-ER membrane (reversible)
   phosphatidylethanolamine [endoplasmic reticulum membrane] -> phosphatidylethanolamine [Golgi membrane]